EMBL GEMs Caulobacter crescentus CB15, a genome-scale metabolic model of Caulobacter crescentus CB15: subsystems with one or two reactions
The model file names no subsystems; reactions are grouped by the subsystem or pathway that their identifiers have in BiGG, VMH, KEGG or MetaCyc, so a group may be only a fragment of its pathway.

Benzoate degradation
1. 3-oxoadipyl-CoA thiolase (3OXCOAT), EC 2.3.1.174
   Coenzyme A + 3-Oxoadipyl-CoA → Acetyl-CoA + Succinyl-CoA  (cytosol)
   Genes: NP_419329.1 or NP_419927.1 or NP_421210.1

Urea cycle and metabolism of amino groups
1. 4-Aminobutyraldehyde:NAD+ oxidoreductase (4ABUTD), EC 1.2.1.3
   4-Aminobutanal + H2O + Nicotinamide adenine dinucleotide phosphate → 4-Aminobutanoate + 2 H+ + Nicotinamide adenine dinucleotide phosphate - reduced  (cytosol)
   Genes: NP_422374.1

Carbohydrate Metabolism
1. Acetolactate decarboxylase (ACLDC), EC 4.1.1.5
   (S)-2-Acetolactate + H+ → CO2 + R Acetoin  (cytosol)

Nucleotide Metabolism
1. Adenylate kinase (Inorganic triphosphate) (ADK2), EC 2.7.4.3
   AMP + Inorganic triphosphate ⇌ ADP + Diphosphate  (cytosol)
   Genes: NP_420082.1
2. CTP synthase  NH3 (CTPS1), EC 6.3.4.2
   ATP + Ammonium + UTP → ADP + CTP + 2 H+ + Phosphate  (cytosol)
   Genes: NP_420528.1

Nucleotides
1. Adenylate kinase (d form) (ADKd)
   DAMP + DATP ⇌ 2 DADP  (cytosol)
   Genes: NP_420082.1
2. Sulfate adenylyltransferase (SADT), EC 2.7.7.4
   ATP + H+ + Sulfate → Adenosine 5'-phosphosulfate + Diphosphate  (cytosol)
   Genes: NP_420293.1 and NP_420294.1

Coenzymes and prosthetic groups
1. 4 amino 5 hydroxymethyl 2 methylpyrimidine synthetase (AHMMPS_1)
   5-amino-1-(5-phospho-D-ribosyl)imidazole + H2O → 4-Amino-5-hydroxymethyl-2-methylpyrimidine + Glycolaldehyde + 0.5 O2 + Phosphate  (cytosol)
   Genes: NP_420836.1

Purine metabolism (De novo)
1. Phosphoribosylaminoimidazole carboxylase  ATP dependent (AIRC1)
   5-amino-1-(5-phospho-D-ribosyl)imidazole + ATP + CO2 + H2O → 5-amino-1-(5-phospho-D-ribosyl)imidazole-4-carboxylate + ADP + 2 H+ + Phosphate  (cytosol)
   Genes: NP_422077.1 and NP_422078.1

IMP Biosynthesis
1. Phosphoribosylaminoimidazole carboxylase (AIRCr), EC 4.1.1.21
   5-amino-1-(5-phospho-D-ribosyl)imidazole + CO2 ⇌ 5-amino-1-(5-phospho-D-ribosyl)imidazole-4-carboxylate + H+  (cytosol)
   Genes: NP_422077.1 and NP_422078.1

Amino Acid Metabolism
1. L-alanine dehydrogenase (ALAD_L), EC 1.4.1.1
   L-Alanine + H2O + Nicotinamide adenine dinucleotide → H+ + Nicotinamide adenine dinucleotide - reduced + Ammonium + Pyruvate  (cytosol)
   Genes: NP_422368.1
2. Ornithine transacetylase (ORNTAC), EC 2.3.1.35
   N2-Acetyl-L-ornithine + L-Glutamate ⇌ N-Acetyl-L-glutamate + Ornithine  (cytosol)
   Genes: NP_421259.1 or NP_421860.1

Stickland Reaction
1. D-alanine transaminase (ALATA_D), EC 2.6.1.21
   2-Oxoglutarate + D-Alanine ⇌ D-Glutamate + Pyruvate  (cytosol)
   Genes: NP_420552.1

Glycerolipid metabolism
1. Alcohol dehydrogenase  glycerol  NADP (ALCD19y), EC 1.1.1.72
   D-Glyceraldehyde + H+ + Nicotinamide adenine dinucleotide phosphate - reduced → Glycerol + Nicotinamide adenine dinucleotide phosphate  (cytosol)
   Genes: NP_421440.1 or NP_422456.1
2. D-Glyceraldehyde dehydrogenase (GLYALDDr), EC 1.2.1.3
   D-Glyceraldehyde + H2O + Nicotinamide adenine dinucleotide → (R)-Glycerate + 2 H+ + Nicotinamide adenine dinucleotide - reduced  (cytosol)
   Genes: NP_422374.1

Redox Metabolism
1. Peroxidase (multiple substrates) (PRDX), EC 1.11.1.7
   Hydrogen peroxide + Methanol → Formaldehyde + 2 H2O  (cytosol)
   Genes: NP_421837.1
2. Aldehyde dehydrogenase  formaldehyde  NAD (ALDD1), EC 1.2.1.46
   Formaldehyde + H2O + Nicotinamide adenine dinucleotide → Formate + 2 H+ + Nicotinamide adenine dinucleotide - reduced  (cytosol)
   Genes: NP_421633.1

Glycine, serine and threonine metabolism
1. Betaine-aldehyde dehydrogenase (BETALDHx), EC 1.2.1.8
   Betaine aldehyde + H2O + Nicotinamide adenine dinucleotide → Glycine betaine + 2 H+ + Nicotinamide adenine dinucleotide - reduced  (cytosol)

Starch and sucrose metabolism
1. Beta-glucosidase (BGLA), EC 3.2.1.74
   H2O + Cellobiose → 2 D-Glucose  (cytosol)
   Genes: NP_419784.1 or NP_421848.1
2. Alpha glucosidase (MALT), EC 3.2.1.20
   H2O + Maltose → 2 D-Glucose  (cytosol)
   Genes: NP_421088.1

Alternate Carbon and Nitrogen source, Amines and Polyamines Metabolism
1. CHOLINE-SULFATASE-RXN (CHOLSH), EC 3.1.6.6
   H2O + Choline sulfate → Choline + H+ + Sulfate  (cytosol)
   Genes: NP_419988.1

Purine metabolism
1. Deoxyguanosine kinase (DGNSK), EC 2.7.1.113, 2.7.1.145, 2.7.1.74
   ATP + Deoxyguanosine → ADP + DGMP + H+  (cytosol)
2. Gnnuc (GNNUC), EC 3.2.2.8
   Guanosine + H2O → Guanine + D-Ribose  (cytosol)
   Genes: NP_421416.1

Riboflavin metabolism
1. GTP cyclohydrolase II (GTPCII)
   GTP + 3 H2O → Formate + 2 H+ + Diphosphate + 2 5 Diamino 6 hydroxy 4 5 phosphoribosylamino pyrimidine  (cytosol)
   Genes: NP_419704.1
2. Diaminohydroxyphosphoribosylaminopyrimidine deaminase (DHPPDA)
   H+ + H2O + 2 5 Diamino 6 hydroxy 4 5 phosphoribosylamino pyrimidine → 5-Amino-6-(5'-phosphoribosylamino)uracil + Ammonium  (cytosol)
   Genes: NP_419702.1

Tetrahydrobiopterin
1. 6,7-dihydropteridine reductase (DHPR), EC 1.5.1.34
   H+ + Nicotinamide adenine dinucleotide - reduced + 6,7-Dihydrobiopterin → Nicotinamide adenine dinucleotide + Tetrahydrobiopterin  (cytosol)
   Genes: NP_420262.1

Methane metabolism
1. Formate dehydrogenase (FDH), EC 1.2.1.2
   Formate + Nicotinamide adenine dinucleotide → CO2 + Nicotinamide adenine dinucleotide - reduced  (cytosol)
   Genes: NP_420055.1 and NP_420056.1

Photosynthesis
1. Ferredoxin---NADP+ reductase (FNOR), EC 1.18.1.2
   H+ + Nicotinamide adenine dinucleotide phosphate + 2 Reduced ferredoxin ⇌ Nicotinamide adenine dinucleotide phosphate - reduced + 2 Oxidized ferredoxin  (cytosol)

Glycolysis
1. GADktpp, EC 1.1.99.3
   Flavin adenine dinucleotide oxidized [cytosol] + D-Gluconate [periplasm] ⇌ Flavin adenine dinucleotide reduced [cytosol] + 2-Dehydro-D-gluconate [periplasm]
   Genes: NP_419906.1 and NP_420444.1

Galactose metabolism
1. Galactose 1 phosphate uridylyltransferase (GALT), EC 2.7.7.64
   Alpha-D-Galactose 1-phosphate + H+ + UTP ⇌ Diphosphate + UDPgalactose  (cytosol)

Membrane Metabolism
1. GGLUCT2
   5 L Glutamyl L alanine → L-Alanine + 5-Oxoproline  (cytosol)

Glucan Metabolism
1. Glucan hydrolysis by beta-1,4- and beta-1,3 glucosidase (GLS)
   3 H2O + Beta-1,3/1,4-glucan (Barley, n=4, Glc beta1->3,4 Glc) → 4 D-Glucose  (cytosol)
   Genes: NP_419199.1 or NP_419784.1 or NP_421848.1
2. Glucan hydrolysis by beta-1,4- and beta-1,3 glucosidase (GLS2)
   5 H2O + Beta-1,3/1,4-glucan (Barley, n=6, Glc beta1->3,4 Glc) → 6 D-Glucose  (cytosol)
   Genes: NP_419199.1 or NP_419784.1 or NP_421848.1

Calvin cycle/Pentose phosphate pathway
1. Glyoxalase I; Ni-dependent (GLYOX_1), EC 4.4.1.5
   (R)-S-Lactoylglutathione ⇌ Reduced glutathione + Methylglyoxal  (cytosol)
   Genes: NP_420128.1

Glutathione metabolism
1. Glutathione peridoxase (GTHPi), EC 1.11.1.9
   2 Reduced glutathione + Hydrogen peroxide → Oxidized glutathione + 2 H2O  (cytosol)
   Genes: NP_420538.1
2. 5-Oxoproline amidohydrolase (ATP-hydrolysing) (ir) (OPAH), EC 3.5.2.9
   ATP + 2 H2O + 5-Oxoproline → ADP + L-Glutamate + H+ + Phosphate  (cytosol)
   Genes: NP_421172.1

Laminarine Metabolism
1. Laminaribiase (LMN2)
   H2O + Laminaribiose → 2 D-Glucose  (cytosol)
   Genes: NP_419784.1 or NP_421848.1
2. Laminarinase (extracellular) (LMNe)
   14 H2O + Laminarin (n=30 repeat units, beta -1,3 glc) → 15 Laminaribiose  (extracellular space)
   Genes: NP_419199.1

1 2 Propanediol Catabolism
1. Methylmalonate-semialdehyde dehydrogenase (propanol) (MMSAD2), EC 1.2.1.87
   Coenzyme A + Nicotinamide adenine dinucleotide + Propanal ⇌ H+ + Nicotinamide adenine dinucleotide - reduced + Propanoyl-CoA  (cytosol)
   Genes: NP_420115.1

Inositol Metabolism
1. Methylmalonate-semialdehyde dehydrogenase (malonic semialdehyde) (MMSAD3), EC 1.2.1.27
   Coenzyme A + Malonate semialdehyde + Nicotinamide adenine dinucleotide → Acetyl-CoA + CO2 + Nicotinamide adenine dinucleotide - reduced  (cytosol)
   Genes: NP_420115.1

Other
1. Ammomnium proton dissociation (NH3c)
   H+ + Ammonia ⇌ Ammonium  (cytosol)
   Genes: none (spontaneous)

Biomass and maintenance functions
1. Nucleoside-triphosphatase (ATP) (NTP1), EC 3.6.4.9
   ATP + H2O → ADP + H+ + Phosphate  (cytosol)
   Genes: NP_418830.1 or NP_422020.1
2. ATP maintenance requirement (ATPM), EC 3.6.1.15, 3.6.1.3, 3.6.1.5
   ATP + H2O → ADP + H+ + Phosphate  (cytosol)
   Genes: none (spontaneous)

Gluconeogenesis
1. Pyruvate dehydrogenase (lipoamide) (PDHa), EC 1.2.4.1
   H+ + Pyruvate + Lipoamide → CO2 + S-Acetyldihydrolipoamide  (cytosol)
   Genes: NP_420539.1
2. Pyruvate dehydrogenase (dihydrolipoamide) reversible (PDHbr), EC 2.3.1.12
   Coenzyme A + S-Acetyldihydrolipoamide ⇌ Acetyl-CoA + Dihydrolipoamide  (cytosol)

Homogentisate Pathway
1. L-Phenylalanine,tetrahydrobiopterin:oxygen oxidoreductase (4-hydroxylating) Phenylalanine, tyrosine and tryptophan biosynthesis EC:1.14.16.1 (PHETHPTOX)
   O2 + L-Phenylalanine + Tetrahydrobiopterin → H2O + L-Tyrosine + 6,7-Dihydrobiopterin  (cytosol)
   Genes: NP_420423.1

Fatty Acid Metabolism
1. PLCD
   H2O + Phosphatidyl 1D myo inositol → 1,2-Diacyl-sn-glycerol (dihexadecanoyl, n-C16:0) + H+ + 1D-myo-Inositol 1-phosphate  (cytosol)
   Genes: NP_421825.1

Propanoate metabolism
1. Propionyl-CoA carboxylase (PPCOAC), EC 6.4.1.3
   ATP + Bicarbonate + Propanoyl-CoA → ADP + H+ + (S)-Methylmalonyl-CoA + Phosphate  (cytosol)
   Genes: NP_420782.1

Respiration
1. Polyphosphate kinase (PPK2r)
   ATP + Diphosphate → ADP + Inorganic triphosphate  (cytosol)
   Genes: NP_420518.1 or NP_422210.1
2. Polyphosphate kinase (PPKr)
   ATP + Phosphate → ADP + Diphosphate  (cytosol)
   Genes: NP_422210.1

Nucleotides and nucleic acids
1. Phosphoribosylformylglycinamidine synthase (PRFGS_1), EC 6.3.5.3
   ATP + N2-Formyl-N1-(5-phospho-D-ribosyl)glycinamide + L-Glutamine + H2O → ADP + 2-(Formamido)-N1-(5-phospho-D-ribosyl)acetamidine + L-Glutamate + 2 H+ + Phosphate  (cytosol)
   Genes: NP_421295.1 and NP_421300.1 and NP_421303.1
2. Uricase (URIC), EC 1.7.3.3
   2 H2O + O2 + Urate → Allantoin + CO2 + Hydrogen peroxide  (cytosol)
   Genes: NP_421407.1 or NP_421420.1

Vitamin B6 metabolism
1. Pyridoxine oxidase (PYDXNO), EC 1.4.3.5
   O2 + Pyridoxine → Hydrogen peroxide + Pyridoxal  (cytosol)
   Genes: NP_419734.1 or NP_420772.1

Alternate Carbon source
1. Raffinose hydrolase (RAFHpp), EC 3.2.1.26
   H2O + Raffinose → D-Fructose + Melibiose  (periplasm)

Secondary transporters
1. D sorbitol transport in via proton symport (SBTt2)
   H+ [extracellular space] + D-Sorbitol [extracellular space] → H+ [cytosol] + D-Sorbitol [cytosol]
   Genes: NP_420556.1

Oxidoreduction of electron transfer metabolites
1. Succinyl-coA reductase (NADPH) (SSCOARy), EC 1.2.1.76
   H+ + Nicotinamide adenine dinucleotide phosphate - reduced + Succinyl-CoA ⇌ Coenzyme A + Nicotinamide adenine dinucleotide phosphate + Succinic semialdehyde  (cytosol)
   Genes: NP_421934.1

SUCC transport
1. Succinate transport via ABC system (SUCCabc)
   ATP [cytosol] + H2O [cytosol] + Succinate [extracellular space] → ADP [cytosol] + H+ [cytosol] + Phosphate [cytosol] + Succinate [cytosol]
   Genes: NP_420259.1

SUC transport
1. Sucrose transport in via ABC transport (SUCRabc)
   ATP [cytosol] + H2O [cytosol] + Sucrose [extracellular space] → ADP [cytosol] + H+ [cytosol] + Phosphate [cytosol] + Sucrose [cytosol]

Lipopolysaccharide biosynthesis
1. DTDP-4-dehydrorhamnose reductase (TDPDRRr), EC 1.1.1.133
   DTDP-L-rhamnose + Nicotinamide adenine dinucleotide phosphate ⇌ DTDP-4-dehydro-6-deoxy-L-mannose + H+ + Nicotinamide adenine dinucleotide phosphate - reduced  (cytosol)

Cofactor and Prosthetic Group Metabolism
1. Hydrogen peroxide reductase (thioredoxin) (THIORDXi), EC 1.11.1.16
   Hydrogen peroxide + Reduced thioredoxin → 2 H2O + Oxidized thioredoxin  (cytosol)
   Genes: NP_420678.1 and NP_422333.1

Tryptophan metabolism
1. Tryptophan transaminase (TRPTA), EC 2.6.1.27
   2-Oxoglutarate + L-Tryptophan ⇌ L-Glutamate + Indolepyruvate  (cytosol)
   Genes: NP_421910.1